Galactose metabolism in Ligilactobacillus salivarius
Subsystem of Lactobacillus salivarius strain CCuG47825 (Tjmoutinho/Lactobacillus), a genome-scale metabolic model of Ligilactobacillus salivarius. It holds 13 reactions and 15 genes.
The model file names no subsystems; reactions are grouped by the subsystem or pathway that their identifiers have in BiGG, VMH, KEGG or MetaCyc, so a group may be only a fragment of its pathway.

reaction | equation | compartment | EC | gene rule | PMID
UDPglucose 4-epimerase | UDP-glucose <=> UDP-galactose | cytosol | 5.1.3.2 | 1624__SBML_DOT>SBML_DOT__peg_._1526 or 1624__SBML_DOT>SBML_DOT__peg_._302 or 1624__SBML_DOT>SBML_DOT__peg_._995 | -
UDP-D-galactopyranose furanomutase | UDP-galactose <=> UDP-D-galacto-1,4-furanose | cytosol | 5.4.99.9 | 1624__SBML_DOT>SBML_DOT__peg_._271 | -
UTP:alpha-D-galactose-1-phosphate uridylyltransferase | UTP + D-Galactose 1-phosphate <=> PPi + UDP-galactose | cytosol | 2.7.7.10 | 1624__SBML_DOT>SBML_DOT__peg_._1079 or 1624__SBML_DOT>SBML_DOT__peg_._1525 | -
Galactitol-1-phosphate:NAD oxidoreductase | NAD + Galactitol 1-phosphate <=> NADH + H+ + D-Tagatose 6-phosphate | cytosol | 1.1.1.-, 1.1.1.251 | (1624__SBML_DOT>SBML_DOT__peg_._1912 or 1624__SBML_DOT>SBML_DOT__peg_._1913) or (1624__SBML_DOT>SBML_DOT__peg_._1912 or 1624__SBML_DOT>SBML_DOT__peg_._1913) | -
UTP:D-Tagatose 6-phosphate 1-phosphotransferase | UTP + D-Tagatose 6-phosphate <=> UDP + H+ + D-Tagatose 1,6-biphosphate | cytosol | 2.7.1.11 | 1624__SBML_DOT>SBML_DOT__peg_._155 or 1624__SBML_DOT>SBML_DOT__peg_._541 | -
CTP:D-Tagatose 6-phosphate 1-phosphotransferase | CTP + D-Tagatose 6-phosphate <=> H+ + CDP + D-Tagatose 1,6-biphosphate | cytosol | 2.7.1.11 | 1624__SBML_DOT>SBML_DOT__peg_._155 or 1624__SBML_DOT>SBML_DOT__peg_._541 | -
ATP:D-tagatose-6-phosphate 1-phosphotransferase | ATP + D-Tagatose 6-phosphate <=> ADP + H+ + D-Tagatose 1,6-biphosphate | cytosol | 2.7.1.11, 2.7.1.144, 2.7.1.56 | 1624__SBML_DOT>SBML_DOT__peg_._1212 or 1624__SBML_DOT>SBML_DOT__peg_._895 or (1624__SBML_DOT>SBML_DOT__peg_._155 or 1624__SBML_DOT>SBML_DOT__peg_._541) or 1624__SBML_DOT>SBML_DOT__peg_._1527 | -
ITP:D-Tagatose 6-phosphate 1-phosphotransferase | ITP + D-Tagatose 6-phosphate <=> H+ + IDP + D-Tagatose 1,6-biphosphate | cytosol | 2.7.1.11 | 1624__SBML_DOT>SBML_DOT__peg_._155 or 1624__SBML_DOT>SBML_DOT__peg_._541 | -
a-galactosidase (stachyose) | H2O + Stachyose => Galactose + Melitose | cytosol | 3.2.1.22 | 1624__SBML_DOT>SBML_DOT__peg_._1524 or 1624__SBML_DOT>SBML_DOT__peg_._48 | -
melibiose galactohydrolase | H2O + Melibiose <=> D-Glucose + Galactose | cytosol | 3.2.1.22 | 1624__SBML_DOT>SBML_DOT__peg_._1524 or 1624__SBML_DOT>SBML_DOT__peg_._48 | -
ATP:D-galactose 1-phosphotransferase | ATP + Galactose <=> ADP + H+ + D-Galactose 1-phosphate | cytosol | 2.7.1.6 | 1624__SBML_DOT>SBML_DOT__peg_._1527 | -
Raffinose galactohydrolase | H2O + Melitose => Sucrose + Galactose | cytosol | 3.2.1.22 | 1624__SBML_DOT>SBML_DOT__peg_._1524 or 1624__SBML_DOT>SBML_DOT__peg_._48 | -
rxn03838 | H2O + Manninotriose => Galactose + Melibiose | cytosol | 3.2.1.22 | 1624__SBML_DOT>SBML_DOT__peg_._1524 or 1624__SBML_DOT>SBML_DOT__peg_._48 | -

Genes: 1624__SBML_DOT>SBML_DOT__peg_._155, 1624__SBML_DOT>SBML_DOT__peg_._541, 1624__SBML_DOT>SBML_DOT__peg_._1212, 1624__SBML_DOT>SBML_DOT__peg_._895, 1624__SBML_DOT>SBML_DOT__peg_._1527, 1624__SBML_DOT>SBML_DOT__peg_._1526, 1624__SBML_DOT>SBML_DOT__peg_._302, 1624__SBML_DOT>SBML_DOT__peg_._995, 1624__SBML_DOT>SBML_DOT__peg_._271, 1624__SBML_DOT>SBML_DOT__peg_._1524, 1624__SBML_DOT>SBML_DOT__peg_._48, 1624__SBML_DOT>SBML_DOT__peg_._1912, 1624__SBML_DOT>SBML_DOT__peg_._1913, 1624__SBML_DOT>SBML_DOT__peg_._1079, 1624__SBML_DOT>SBML_DOT__peg_._1525